# Ethylene Glycol Degradation (SMP0356813)

Organism: Desulfovibrio desulfuricans DSM 642
Category: Metabolite Pathway / Metabolic
Propagated by homology from SMP0002105

## Description
Ethylene glycol, or 1,2-ethanediol, is used to produce substances such as plastics, solvents, surfactants, explosives and cosmetics. Many of these are discarded into waste treatment and landfills. Both aerobic and anaerobic microorganisms can degrade ethylene glycol. While ethylene glycol cannot be used as a carbon source by wild-type E.coli, it can be utilized by isolated mutant strains. These strains contain two regulatory mutations: a mutation that increases propanediol oxidoreductase levels which functions to metabolize propanediol, and increased activity of Glycolaldehyde dehydrogenase to produce glycolate from glycolaldehyde.